One subsystem of Model Exported from COBRA Toolbox (emilpaulitz/PCM), a genome-scale metabolic model of an organism or community that the file does not name: 3 reactions and 5 genes.

1. ATP:thymidine 5'-phosphotransferase, EC 2.7.1.145, 2.7.1.21
   Adenosine 5-triphosphate + H+, proton + Thymidine -> Adenosine 5-diphosphate + dTMP  (chloroplast)
   Genes: CFC21_003854 or CFC21_008684 or CFC21_013557
   Note: Imported from aragem model, gpr from Uniprot

2. deoxycytidine aminohydrolase, EC 3.5.4.5
   H2O, water + H+, proton + Deoxycytidine -> Ammonia + Deoxyuridine  (chloroplast)
   Genes: Potri.006G150600 or Potri.018G066400
   Note: Evidence and GPR from Uniprot or BRENDA

3. ATP:deoxyuridine 5'-phosphotransferase, EC 2.7.1.145, 2.7.1.21
   Adenosine 5-triphosphate + H+, proton + Deoxyuridine -> Adenosine 5-diphosphate + dUMP  (chloroplast)
   Genes: CFC21_003854 or CFC21_008684 or CFC21_013557
   Note: Imported from aragem model, gpr from Uniprot

Genes: CFC21_003854, CFC21_008684, CFC21_013557, Potri.006G150600, Potri.018G066400

Subsystem: MetaCyc:pyrimidine deoxyribonucleosides salvage